Arnold2014_WT_Cntl_Loopless_Cyclic_D0 (HAHerrmann/FluxSamplingCol0Fum2): glutamine synthesis
Organism: Arabidopsis thaliana
3 reactions and 7 genes.

reaction | equation | compartment | EC | gene rule | PMID
GlnS_c: Gln synthetase | Glutamate + Ammonia + Adenosine triphosphate → Adenosine diphosphate + H+, proton + Orthophosphate + Glutamine | cytosol | 6.3.1.2 | 8*(GSR 1 or GLN1.3 or GLN1;4 or GSR2) | - Closed in the default model.
GlnS_h: Gln synthetase | Adenosine triphosphate + Ammonia + Glutamate → Adenosine diphosphate + Orthophosphate + Glutamine + H+, proton | chloroplast | 6.3.1.2 | 8*(GLN1.3 or GLN1;5 or GS2) | -
GlnS_m: Gln synthetase | Glutamate + Ammonia + Adenosine triphosphate → Orthophosphate + Adenosine diphosphate + Glutamine + H+, proton | mitochondrion | 6.3.1.2 | 8*(GS2) | - Closed in the default model.